pyrimidine deoxyribonucleotides biosynthesis from CTP in Ruminococcus sp.
Subsystem of Generated by homology with MetaCyc database (JunGeng/Microbiota-D3), a genome-scale metabolic model of Ruminococcus sp.. It holds 4 reactions and 3 genes.

- ATP + dTDP => ADP + dTTP in the system. dTDP kinase (EC 2.7.4.6), encoded by YP_007784771.1.
- dCMP + H+ + H2O => ammonium + dUMP in the system. deoxycytidylate deaminase;dCMP deaminase (EC 3.5.4.12), encoded by YP_007785004.1.
- dUMP + (-)CH2H4folate => DIHYDROFOLATE-GLU-N + dTMP in the system. dTMP synthase;thymidylate synthase;5,10-methylenetetrahydrofolate:dUMP C-methyltransferase (EC 2.1.1.45), encoded by YP_007782096.1.
- ATP + dCDP => ADP + dCTP in the system. dCDP kinase (EC 2.7.4.6), encoded by YP_007784771.1.